# Alanine, aspartate and glutamate metabolism - Streptococcus pyogenes STAB901 (serotype M44)
KEGG pathway spyo00250
Organism: Streptococcus pyogenes STAB901 (serotype M44) (Prokaryotes > Bacteria > Bacilli > Streptococcus)
Derived from the reference map by orthology, which does not show that the pathway is active here.
Class: Metabolism > Amino acid metabolism

## Reactions
  L-Glutamine => Ammonia + L-Glutamate. L-Glutamine + H2O <=> L-Glutamate + Ammonia (R00256, EC 6.3.5.5). Catalysed by carbamoyl-phosphate synthase small subunit: STAB901_03480.
  L-Glutamine => Carbamoyl phosphate. 2 ATP + L-Glutamine + HCO3- + H2O <=> 2 ADP + Orthophosphate + L-Glutamate + Carbamoyl phosphate (R00575, EC 6.3.5.5). Catalysed by carbamoyl-phosphate synthase small subunit: STAB901_03480.
  L-Glutamine => D-Glucosamine 6-phosphate. L-Glutamine + D-Fructose 6-phosphate <=> L-Glutamate + D-Glucosamine 6-phosphate (R00768, EC 2.6.1.16). Catalysed by glutamine---fructose-6-phosphate transaminase (isomerizing): STAB901_05510.
  L-Glutamine => 5-Phosphoribosylamine. 5-Phosphoribosylamine + Diphosphate + L-Glutamate <=> L-Glutamine + 5-Phospho-alpha-D-ribose 1-diphosphate + H2O (R01072, EC 2.4.2.14). Catalysed by amidophosphoribosyltransferase: STAB901_00280.
  L-Alanine <=> Pyruvate. L-Alanine + 2-Oxoglutarate <=> Pyruvate + L-Glutamate (R00258, EC 2.6.1.2). Catalysed by alanine-synthesizing transaminase: STAB901_07335.
  L-Aspartate => L-Asparagine. ATP + L-Aspartate + Ammonia <=> AMP + Diphosphate + L-Asparagine (R00483, EC 6.3.1.1). Catalysed by aspartate--ammonia ligase: STAB901_06325.
  L-Aspartate => N6-(1,2-Dicarboxyethyl)-AMP. GTP + IMP + L-Aspartate <=> GDP + Orthophosphate + N6-(1,2-Dicarboxyethyl)-AMP (R01135, EC 6.3.4.4). Catalysed by adenylosuccinate synthase: STAB901_00960.
  N6-(1,2-Dicarboxyethyl)-AMP => Fumarate. N6-(1,2-Dicarboxyethyl)-AMP <=> Fumarate + AMP (R01083, EC 4.3.2.2). Catalysed by adenylosuccinate lyase: STAB901_00340.
  L-Aspartate => N-Carbamoyl-L-aspartate. Carbamoyl phosphate + L-Aspartate <=> Orthophosphate + N-Carbamoyl-L-aspartate (R01397, EC 2.1.3.2). Catalysed by aspartate carbamoyltransferase catalytic subunit: STAB901_03475.
